# Metabolic pathways - Proteus sp. NMG38-2 (part 2 of 6)
KEGG pathway pron01100
Organism: Proteus sp. NMG38-2 (Prokaryotes > Bacteria > Enterobacteria > Proteus)
The steps and any description are KEGG's general ones. This genome's genes are matched to them by orthology.
Only part of this genome's gene assignments is listed here.

KDO2-lipid A biosynthesis, Raetz pathway, LpxL-LpxM type (module M00060, complete in this genome):
7) 2,3,2'3'-Tetrakis(3-hydroxytetradecanoyl)-D-glucosaminyl-1,6-beta-D-glucosamine 1,4'-bisphosphate <=> 3-Deoxy-D-manno-octulosonyl-lipid IV(A). 2,3,2'3'-Tetrakis(3-hydroxytetradecanoyl)-D-glucosaminyl-1,6-beta-D-glucosamine 1,4'-bisphosphate + CMP-3-deoxy-D-manno-octulosonate <=> 3-Deoxy-D-manno-octulosonyl-lipid IV(A) + CMP (R04658, EC 2.4.99.12). Catalysed by 3-deoxy-D-manno-octulosonic-acid transferase: waaA (LG402_00140).
8) 3-Deoxy-D-manno-octulosonyl-lipid IV(A) <=> KDO2-lipid IVA. 3-Deoxy-D-manno-octulosonyl-lipid IV(A) + CMP-3-deoxy-D-manno-octulosonate <=> KDO2-lipid IVA + CMP (R05074, EC 2.4.99.13). Catalysed by 3-deoxy-D-manno-octulosonic-acid transferase: waaA.
9) KDO2-lipid IVA <=> Lauroyl-KDO2-lipid IV(A). Dodecanoyl-[acyl-carrier protein] + KDO2-lipid IVA <=> Lauroyl-KDO2-lipid IV(A) + Acyl-carrier protein (R05146, EC 2.3.1.241). Catalysed by Kdo2-lipid IVA lauroyltransferase/acyltransferase: LG402_12900.
10) Lauroyl-KDO2-lipid IV(A) <=> KDO2-lipid A. Tetradecanoyl-[acp] + Lauroyl-KDO2-lipid IV(A) <=> KDO2-lipid A + Acyl-carrier protein (R05075, EC 2.3.1.243). Catalysed by lauroyl-Kdo2-lipid IVA myristoyltransferase: lpxM (LG402_10690).

Lysine biosynthesis, succinyl-DAP pathway, aspartate => lysine (module M00016, complete in this genome):
1) L-Aspartate <=> 4-Phospho-L-aspartate. Reaction R00480 (lysC, thrA), as in step 1 of module M00017.
2) 4-Phospho-L-aspartate <=> L-Aspartate 4-semialdehyde. Reaction R02291 (asd), as in step 2 of module M00017.
3) L-Aspartate 4-semialdehyde <=> (2S,4S)-4-Hydroxy-2,3,4,5-tetrahydrodipicolinate. L-Aspartate 4-semialdehyde + Pyruvate <=> (2S,4S)-4-Hydroxy-2,3,4,5-tetrahydrodipicolinate + H2O (R10147, EC 4.3.3.7). Catalysed by 4-hydroxy-tetrahydrodipicolinate synthase: dapA (LG402_11795).
4) (2S,4S)-4-Hydroxy-2,3,4,5-tetrahydrodipicolinate <=> 2,3,4,5-Tetrahydrodipicolinate. 2,3,4,5-Tetrahydrodipicolinate + NAD+ + H2O <=> (2S,4S)-4-Hydroxy-2,3,4,5-tetrahydrodipicolinate + NADH + H+ (R04198, EC 1.17.1.8). Catalysed by 4-hydroxy-tetrahydrodipicolinate reductase: dapB (LG402_03235). Alternatively: 2,3,4,5-Tetrahydrodipicolinate + NADP+ + H2O <=> (2S,4S)-4-Hydroxy-2,3,4,5-tetrahydrodipicolinate + NADPH + H+ (R04199, EC 1.17.1.8). Catalysed by 4-hydroxy-tetrahydrodipicolinate reductase: dapB.
5) 2,3,4,5-Tetrahydrodipicolinate <=> N-Succinyl-2-L-amino-6-oxoheptanedioate. Succinyl-CoA + 2,3,4,5-Tetrahydrodipicolinate + H2O <=> CoA + N-Succinyl-2-L-amino-6-oxoheptanedioate (R04365, EC 2.3.1.117). Catalysed by 2,3,4,5-tetrahydropyridine-2,6-dicarboxylate N-succinyltransferase: dapD (LG402_17050).
6) N-Succinyl-2-L-amino-6-oxoheptanedioate <=> N-Succinyl-LL-2,6-diaminoheptanedioate. Reaction R04475.
7) N-Succinyl-LL-2,6-diaminoheptanedioate <=> LL-2,6-Diaminoheptanedioate. N-Succinyl-LL-2,6-diaminoheptanedioate + H2O <=> Succinate + LL-2,6-Diaminoheptanedioate (R02734, EC 3.5.1.18). Catalysed by succinyl-diaminopimelate desuccinylase: dapE (LG402_11735).
8) LL-2,6-Diaminoheptanedioate <=> meso-2,6-Diaminoheptanedioate (R02735, EC 5.1.1.7). Catalysed by diaminopimelate epimerase: dapF (LG402_01085).
9) meso-2,6-Diaminoheptanedioate <=> L-Lysine. meso-2,6-Diaminoheptanedioate <=> L-Lysine + CO2 (R00451, EC 4.1.1.20). Catalysed by diaminopimelate decarboxylase: lysA (LG402_04805).

Histidine biosynthesis, PRPP => histidine (module M00026, complete in this genome):
1) 5-Phospho-alpha-D-ribose 1-diphosphate <=> 1-(5-Phospho-D-ribosyl)-ATP. 1-(5-Phospho-D-ribosyl)-ATP + Diphosphate <=> ATP + 5-Phospho-alpha-D-ribose 1-diphosphate (R01071, EC 2.4.2.17). Catalysed by ATP phosphoribosyltransferase: hisG (LG402_06345).
2) 1-(5-Phospho-D-ribosyl)-ATP <=> Phosphoribosyl-AMP. 1-(5-Phospho-D-ribosyl)-ATP + H2O <=> Phosphoribosyl-AMP + Diphosphate (R04035, EC 3.6.1.31). Catalysed by phosphoribosyl-AMP cyclohydrolase / phosphoribosyl-ATP pyrophosphohydrolase: hisIE (LG402_06310).
3) Phosphoribosyl-AMP <=> 5-(5-Phospho-D-ribosylaminoformimino)-1-(5-phosphoribosyl)-imidazole-4-carboxamide. Phosphoribosyl-AMP + H2O <=> 5-(5-Phospho-D-ribosylaminoformimino)-1-(5-phosphoribosyl)-imidazole-4-carboxamide (R04037, EC 3.5.4.19). Catalysed by phosphoribosyl-AMP cyclohydrolase / phosphoribosyl-ATP pyrophosphohydrolase: hisIE.
4) 5-(5-Phospho-D-ribosylaminoformimino)-1-(5-phosphoribosyl)-imidazole-4-carboxamide <=> N-(5'-Phospho-D-1'-ribulosylformimino)-5-amino-1-(5''-phospho-D-ribosyl)-4-imidazolecarboxamide. Reaction R04640.
5) N-(5'-Phospho-D-1'-ribulosylformimino)-5-amino-1-(5''-phospho-D-ribosyl)-4-imidazolecarboxamide <=> D-erythro-1-(Imidazol-4-yl)glycerol 3-phosphate. N-(5'-Phospho-D-1'-ribulosylformimino)-5-amino-1-(5''-phospho-D-ribosyl)-4-imidazolecarboxamide + L-Glutamine <=> D-erythro-1-(Imidazol-4-yl)glycerol 3-phosphate + 1-(5'-Phosphoribosyl)-5-amino-4-imidazolecarboxamide + L-Glutamate (R04558, EC 4.3.2.10). Catalysed by imidazole glycerol-phosphate synthase subunit HisF: hisF (LG402_06315); imidazole glycerol-phosphate synthase subunit HisH: hisH (LG402_06325).
6) D-erythro-1-(Imidazol-4-yl)glycerol 3-phosphate <=> 3-(Imidazol-4-yl)-2-oxopropyl phosphate. D-erythro-1-(Imidazol-4-yl)glycerol 3-phosphate <=> 3-(Imidazol-4-yl)-2-oxopropyl phosphate + H2O (R03457, EC 4.2.1.19). Catalysed by imidazoleglycerol-phosphate dehydratase / histidinol-phosphatase: hisB (LG402_06330).
7) 3-(Imidazol-4-yl)-2-oxopropyl phosphate <=> L-Histidinol phosphate. Reaction R03243.
8) L-Histidinol phosphate <=> L-Histidinol. L-Histidinol phosphate + H2O <=> L-Histidinol + Orthophosphate (R03013, EC 3.1.3.15). Catalysed by imidazoleglycerol-phosphate dehydratase / histidinol-phosphatase: hisB.
9) L-Histidinol <=> L-Histidinal. L-Histidinol + NAD+ <=> L-Histidinal + NADH + H+ (R03012, EC 1.1.1.23). Catalysed by histidinol dehydrogenase: hisD (LG402_06340).
10) L-Histidinal <=> L-Histidine. L-Histidinal + H2O + NAD+ <=> L-Histidine + NADH + H+ (R01163, EC 1.1.1.23). Catalysed by histidinol dehydrogenase: hisD.

Deoxyribonucleotide biosynthesis, ADP/GDP/CDP/UDP => dATP/dGTP/dCTP/dUTP (module M00053, complete in this genome):
1) ADP <=> dADP. dADP + Thioredoxin disulfide + H2O <=> Thioredoxin + ADP (R02017, EC 1.17.4.1). Catalysed by ribonucleoside-diphosphate reductase alpha chain: nrdE (LG402_05210), nrdA (LG402_13115); ribonucleoside-diphosphate reductase beta chain: nrdF (LG402_05205), nrdB (LG402_13120).
2) dADP <=> dATP. ATP + dADP <=> ADP + dATP (R01137, EC 2.7.4.6). Catalysed by nucleoside-diphosphate kinase: ndk (LG402_13850).
3) New starting compound: GDP <=> dGDP. dGDP + Thioredoxin disulfide + H2O <=> GDP + Thioredoxin (R02019, EC 1.17.4.1). Catalysed by ribonucleoside-diphosphate reductase alpha chain: nrdE, nrdA; ribonucleoside-diphosphate reductase beta chain: nrdF, nrdB.
4) dGDP <=> dGTP. ATP + dGDP <=> ADP + dGTP (R01857, EC 2.7.4.6). Catalysed by nucleoside-diphosphate kinase: ndk.
5) New starting compound: CDP <=> dCDP. dCDP + Thioredoxin disulfide + H2O <=> Thioredoxin + CDP (R02024, EC 1.17.4.1). Catalysed by ribonucleoside-diphosphate reductase alpha chain: nrdE, nrdA; ribonucleoside-diphosphate reductase beta chain: nrdF, nrdB.
6) dCDP <=> dCTP. ATP + dCDP <=> ADP + dCTP (R02326, EC 2.7.4.6). Catalysed by nucleoside-diphosphate kinase: ndk.
7) New starting compound: UDP <=> dUDP. dUDP + Thioredoxin disulfide + H2O <=> Thioredoxin + UDP (R02018, EC 1.17.4.1). Catalysed by ribonucleoside-diphosphate reductase alpha chain: nrdE, nrdA; ribonucleoside-diphosphate reductase beta chain: nrdF, nrdB.
8) dUDP <=> dUTP. ATP + dUDP <=> ADP + dUTP (R02331, EC 2.7.4.6). Catalysed by nucleoside-diphosphate kinase: ndk.

Gluconeogenesis, oxaloacetate => fructose-6P (module M00003, complete in this genome):
1) Oxaloacetate <=> Phosphoenolpyruvate. ATP + Oxaloacetate <=> ADP + Phosphoenolpyruvate + CO2 (R00341, EC 4.1.1.49). Catalysed by phosphoenolpyruvate carboxykinase (ATP): pckA (LG402_20080).
2) Phosphoenolpyruvate <=> 2-Phospho-D-glycerate. 2-Phospho-D-glycerate <=> Phosphoenolpyruvate + H2O (R00658, EC 4.2.1.11). Catalysed by enolase 1/2/3: eno (LG402_04310).
3) 2-Phospho-D-glycerate <=> 3-Phospho-D-glycerate (R01518, EC 5.4.2.11). Catalysed by 2,3-bisphosphoglycerate-dependent phosphoglycerate mutase: gpmA (LG402_05735); 2,3-bisphosphoglycerate-dependent phosphoglycerate mutase: gpmB (LG402_03120).
4) 3-Phospho-D-glycerate <=> 3-Phospho-D-glyceroyl phosphate. ATP + 3-Phospho-D-glycerate <=> ADP + 3-Phospho-D-glyceroyl phosphate (R01512, EC 2.7.2.3). Catalysed by phosphoglycerate kinase: pgk (LG402_04410).
5) 3-Phospho-D-glyceroyl phosphate <=> D-Glyceraldehyde 3-phosphate. D-Glyceraldehyde 3-phosphate + Orthophosphate + NAD+ <=> 3-Phospho-D-glyceroyl phosphate + NADH + H+ (R01061, EC 1.2.1.12). Catalysed by glyceraldehyde 3-phosphate dehydrogenase (phosphorylating): gapA (LG402_11350).
6) D-Glyceraldehyde 3-phosphate <=> Glycerone phosphate (R01015, EC 5.3.1.1). Catalysed by triosephosphate isomerase (TIM): tpiA (LG402_00365).
7) Glycerone phosphate + D-Glyceraldehyde 3-phosphate <=> D-Fructose 1,6-bisphosphate. D-Fructose 1,6-bisphosphate <=> Glycerone phosphate + D-Glyceraldehyde 3-phosphate (R01068, EC 4.1.2.13). Catalysed by fructose-bisphosphate aldolase, class II: fbaA (LG402_04415); fructose-bisphosphate aldolase, class I: fbaB (LG402_11930).
8) D-Fructose 1,6-bisphosphate <=> D-Fructose 6-phosphate. D-Fructose 1,6-bisphosphate + H2O <=> D-Fructose 6-phosphate + Orthophosphate (R00762, EC 3.1.3.11). Catalysed by fructose-1,6-bisphosphatase II: glpX (LG402_11490); fructose-1,6-bisphosphatase I: fbp (LG402_01395).

PreQ1 biosynthesis, GTP => 7-Aminomethyl-7-deazaguanine (module M00988, complete in this genome):
1) GTP <=> Formamidopyrimidine nucleoside triphosphate. GTP + H2O <=> Formamidopyrimidine nucleoside triphosphate (R00428, EC 3.5.4.16). Catalysed by GTP cyclohydrolase IA: folE (LG402_06085).
2) Formamidopyrimidine nucleoside triphosphate <=> 2,5-Diaminopyrimidine nucleoside triphosphate. Formamidopyrimidine nucleoside triphosphate + H2O <=> 2,5-Diaminopyrimidine nucleoside triphosphate + Formate (R05046, EC 3.5.4.16). Catalysed by GTP cyclohydrolase IA: folE.
3) 2,5-Diaminopyrimidine nucleoside triphosphate <=> 2,5-Diamino-6-(5'-triphosphoryl-3',4'-trihydroxy-2'-oxopentyl)-amino-4-oxopyrimidine (R05048, EC 3.5.4.16). Catalysed by GTP cyclohydrolase IA: folE.
4) 2,5-Diamino-6-(5'-triphosphoryl-3',4'-trihydroxy-2'-oxopentyl)-amino-4-oxopyrimidine <=> 7,8-Dihydroneopterin 3'-triphosphate. 7,8-Dihydroneopterin 3'-triphosphate + H2O <=> 2,5-Diamino-6-(5'-triphosphoryl-3',4'-trihydroxy-2'-oxopentyl)-amino-4-oxopyrimidine (R04639, EC 3.5.4.16). Catalysed by GTP cyclohydrolase IA: folE.
5) 7,8-Dihydroneopterin 3'-triphosphate <=> 6-Carboxy-5,6,7,8-tetrahydropterin. 7,8-Dihydroneopterin 3'-triphosphate + H2O <=> 6-Carboxy-5,6,7,8-tetrahydropterin + Acetaldehyde + Triphosphate (R09959, EC 4.1.2.50). Catalysed by 6-pyruvoyltetrahydropterin/6-carboxytetrahydropterin synthase: queD (LG402_16830).
6) 6-Carboxy-5,6,7,8-tetrahydropterin <=> 7-Carboxy-7-carbaguanine. 6-Carboxy-5,6,7,8-tetrahydropterin <=> 7-Carboxy-7-carbaguanine + Ammonia (R10002, EC 4.3.99.3). Catalysed by 7-carboxy-7-deazaguanine synthase: queE (LG402_16835).
7) 7-Carboxy-7-carbaguanine <=> 7-Cyano-7-carbaguanine. 2 ATP + Ammonia + 7-Carboxy-7-carbaguanine <=> 2 AMP + 2 Diphosphate + 7-Cyano-7-carbaguanine (R09978, EC 6.3.4.20). Catalysed by 7-cyano-7-deazaguanine synthase: queC (LG402_03725).
8) 7-Cyano-7-carbaguanine <=> 7-Aminomethyl-7-carbaguanine. 7-Aminomethyl-7-carbaguanine + 2 NADP+ <=> 7-Cyano-7-carbaguanine + 2 NADPH + 2 H+ (R07605, EC 1.7.1.13). Catalysed by 7-cyano-7-deazaguanine reductase: queF (LG402_17090).

Shikimate pathway, phosphoenolpyruvate + erythrose-4P => chorismate (module M00022, complete in this genome):
1) Phosphoenolpyruvate + D-Erythrose 4-phosphate <=> 2-Dehydro-3-deoxy-D-arabino-heptonate 7-phosphate. Phosphoenolpyruvate + D-Erythrose 4-phosphate + H2O <=> 2-Dehydro-3-deoxy-D-arabino-heptonate 7-phosphate + Orthophosphate (R01826, EC 2.5.1.54). Catalysed by 3-deoxy-7-phosphoheptulonate synthase: LG402_08595.
2) 2-Dehydro-3-deoxy-D-arabino-heptonate 7-phosphate <=> 3-Dehydroquinate. 2-Dehydro-3-deoxy-D-arabino-heptonate 7-phosphate <=> 3-Dehydroquinate + Orthophosphate (R03083, EC 4.2.3.4). Catalysed by 3-dehydroquinate synthase: aroB (LG402_20135).
3) 3-Dehydroquinate <=> 3-Dehydroshikimate. 3-Dehydroquinate <=> 3-Dehydroshikimate + H2O (R03084, EC 4.2.1.10). Catalysed by 3-dehydroquinate dehydratase II: aroQ (LG402_02645).
4) 3-Dehydroshikimate <=> Shikimate. Shikimate + NADP+ <=> 3-Dehydroshikimate + NADPH + H+ (R02413, EC 1.1.1.25). Catalysed by shikimate dehydrogenase: aroE (LG402_00840).
5) Shikimate <=> Shikimate 3-phosphate. ATP + Shikimate <=> ADP + Shikimate 3-phosphate (R02412, EC 2.7.1.71). Catalysed by shikimate kinase: aroL (LG402_04920), aroK (LG402_20130).
6) Shikimate 3-phosphate <=> 5-O-(1-Carboxyvinyl)-3-phosphoshikimate. Phosphoenolpyruvate + Shikimate 3-phosphate <=> Orthophosphate + 5-O-(1-Carboxyvinyl)-3-phosphoshikimate (R03460, EC 2.5.1.19). Catalysed by 3-phosphoshikimate 1-carboxyvinyltransferase: aroA (LG402_06595).
7) 5-O-(1-Carboxyvinyl)-3-phosphoshikimate <=> Chorismate. 5-O-(1-Carboxyvinyl)-3-phosphoshikimate <=> Chorismate + Orthophosphate (R01714, EC 4.2.3.5). Catalysed by chorismate synthase: aroC (LG402_13480).

Citrate cycle, first carbon oxidation, oxaloacetate => 2-oxoglutarate (module M00010, complete in this genome):
1) Oxaloacetate + Acetyl-CoA <=> Citrate. Citrate + CoA <=> Acetyl-CoA + H2O + Oxaloacetate (R00351, EC 2.3.3.1). Catalysed by citrate synthase: LG402_05560.
2) Citrate <=> Isocitrate. Citrate <=> cis-Aconitate + H2O (R01325, EC 4.2.1.3). Catalysed by aconitate hydratase 2 / 2-methylisocitrate dehydratase: acnB (LG402_14780); aconitate hydratase A / 2-methylisocitrate dehydratase: acnA (LG402_09125). Then: Isocitrate <=> cis-Aconitate + H2O (R01900, EC 4.2.1.3). Catalysed by aconitate hydratase 2 / 2-methylisocitrate dehydratase: acnB; aconitate hydratase A / 2-methylisocitrate dehydratase: acnA. Alternatively: Citrate <=> Isocitrate (R01324, EC 4.2.1.3). Catalysed by aconitate hydratase 2 / 2-methylisocitrate dehydratase: acnB; aconitate hydratase A / 2-methylisocitrate dehydratase: acnA.
3) Isocitrate <=> 2-Oxoglutarate. Isocitrate + NADP+ <=> Oxalosuccinate + NADPH + H+ (R01899, EC 1.1.1.42). Catalysed by isocitrate dehydrogenase: icd (LG402_07680). Then: Oxalosuccinate <=> 2-Oxoglutarate + CO2 (R00268, EC 1.1.1.42). Catalysed by isocitrate dehydrogenase: icd. Alternatively: Isocitrate + NADP+ <=> 2-Oxoglutarate + CO2 + NADPH + H+ (R00267, EC 1.1.1.42). Catalysed by isocitrate dehydrogenase: icd.

Ubiquinone biosynthesis, prokaryotes, chorismate (+ polyprenyl-PP) => ubiquinol (module M00117, complete in this genome):
1) Chorismate <=> 4-Hydroxybenzoate. 4-Hydroxybenzoate + Pyruvate <=> Chorismate (R01302, EC 4.1.3.40). Catalysed by chorismate lyase: ubiC (LG402_18760).
2) 4-Hydroxybenzoate + all-trans-Polyprenyl diphosphate <=> 4-Hydroxy-3-polyprenylbenzoate. all-trans-Polyprenyl diphosphate + 4-Hydroxybenzoate <=> 4-Hydroxy-3-polyprenylbenzoate + Diphosphate (R05000, EC 2.5.1.39). Catalysed by 4-hydroxybenzoate polyprenyltransferase: ubiA (LG402_18755).
3) 4-Hydroxy-3-polyprenylbenzoate <=> 2-Polyprenylphenol. Reaction R04985.
4) 2-Polyprenylphenol <=> 2-Polyprenyl-6-hydroxyphenol. 2-Polyprenylphenol + NADPH + H+ + Oxygen <=> 2-Polyprenyl-6-hydroxyphenol + NADP+ + H2O (R08768, EC 1.14.13.240). Catalysed by 2-polyprenylphenol 6-hydroxylase: ubiI (LG402_14685).
5) 2-Polyprenyl-6-hydroxyphenol <=> 2-Polyprenyl-6-methoxyphenol. 2-Polyprenyl-6-hydroxyphenol + S-Adenosyl-L-methionine <=> 2-Polyprenyl-6-methoxyphenol + S-Adenosyl-L-homocysteine (R08769, EC 2.1.1.222). Catalysed by 2-polyprenyl-6-hydroxyphenyl methylase / 3-demethylubiquinone-9 3-methyltransferase: ubiG (LG402_13110).
6) 2-Polyprenyl-6-methoxyphenol <=> 2-Methoxy-6-all-trans-polyprenyl-1,4-benzoquinol. 2-Polyprenyl-6-methoxyphenol + Oxygen <=> 2-Methoxy-6-all-trans-polyprenyl-1,4-benzoquinol + H2O (R12658, EC 1.14.13.-). Catalysed by 2-octaprenyl-6-methoxyphenol hydroxylase: ubiH (LG402_14690).
7) 2-Methoxy-6-all-trans-polyprenyl-1,4-benzoquinol <=> 5-Methoxy-2-methyl-3-(all-trans-polyprenyl)benzene-1,4-diol. Reaction R09737.
8) 5-Methoxy-2-methyl-3-(all-trans-polyprenyl)benzene-1,4-diol <=> 3-Demethylubiquinol. 5-Methoxy-2-methyl-3-(all-trans-polyprenyl)benzene-1,4-diol + Reduced acceptor + Oxygen <=> 3-Demethylubiquinol + Acceptor + H2O (R12067, EC 1.14.99.60). Catalysed by 3-demethoxyubiquinol 3-hydroxylase: ubiF (LG402_05380).
9) 3-Demethylubiquinol <=> Ubiquinol. S-Adenosyl-L-methionine + 3-Demethylubiquinol <=> S-Adenosyl-L-homocysteine + Ubiquinol (R12657, EC 2.1.1.64). Catalysed by 2-polyprenyl-6-hydroxyphenyl methylase / 3-demethylubiquinone-9 3-methyltransferase: ubiG.

Pyridoxal phosphate biosynthesis, erythrose-4P => pyridoxal-P (module M00124, complete in this genome):
1) D-Erythrose 4-phosphate <=> 4-Phospho-D-erythronate. D-Erythrose 4-phosphate + NAD+ + H2O <=> 4-Phospho-D-erythronate + NADH + H+ (R01825, EC 1.2.1.72). Catalysed by D-erythrose 4-phosphate dehydrogenase: epd (LG402_04405).
2) 4-Phospho-D-erythronate <=> 2-Oxo-3-hydroxy-4-phosphobutanoate. 4-Phospho-D-erythronate + NAD+ <=> 2-Oxo-3-hydroxy-4-phosphobutanoate + NADH + H+ (R04210, EC 1.1.1.290). Catalysed by erythronate-4-phosphate dehydrogenase: pdxB (LG402_13430).
3) 2-Oxo-3-hydroxy-4-phosphobutanoate <=> O-Phospho-4-hydroxy-L-threonine. O-Phospho-4-hydroxy-L-threonine + 2-Oxoglutarate <=> 2-Oxo-3-hydroxy-4-phosphobutanoate + L-Glutamate (R05085, EC 2.6.1.52). Catalysed by phosphoserine aminotransferase: serC (LG402_06590).
4) O-Phospho-4-hydroxy-L-threonine <=> 2-Amino-3-oxo-4-phosphonooxybutyrate. O-Phospho-4-hydroxy-L-threonine + NAD+ <=> 2-Amino-3-oxo-4-phosphonooxybutyrate + NADH + H+ (R05681, EC 1.1.1.262). Catalysed by 4-hydroxythreonine-4-phosphate dehydrogenase: pdxA (LG402_17270).
5) 2-Amino-3-oxo-4-phosphonooxybutyrate <=> 3-Amino-2-oxopropyl phosphate. 2-Amino-3-oxo-4-phosphonooxybutyrate <=> 3-Amino-2-oxopropyl phosphate + CO2 (R07406, EC 1.1.1.262). Catalysed by 4-hydroxythreonine-4-phosphate dehydrogenase: pdxA.
6) 3-Amino-2-oxopropyl phosphate <=> Pyridoxine phosphate. 3-Amino-2-oxopropyl phosphate + 1-Deoxy-D-xylulose 5-phosphate <=> Pyridoxine phosphate + Orthophosphate + 2 H2O (R05838, EC 2.6.99.2). Catalysed by pyridoxine 5-phosphate synthase: pdxJ (LG402_14085).
7) Pyridoxine phosphate <=> Pyridoxal phosphate. Pyridoxine phosphate + Oxygen <=> Hydrogen peroxide + Pyridoxal phosphate (R00278, EC 1.4.3.5). Catalysed by pyridoxamine 5'-phosphate oxidase: pdxH (LG402_08795).

C5 isoprenoid biosynthesis, non-mevalonate pathway (module M00096, complete in this genome):
1) D-Glyceraldehyde 3-phosphate + Pyruvate <=> 1-Deoxy-D-xylulose 5-phosphate. Pyruvate + D-Glyceraldehyde 3-phosphate <=> 1-Deoxy-D-xylulose 5-phosphate + CO2 (R05636, EC 2.2.1.7). Catalysed by 1-deoxy-D-xylulose-5-phosphate synthase: dxs (LG402_03585).
2) 1-Deoxy-D-xylulose 5-phosphate <=> 2-C-Methyl-D-erythritol 4-phosphate. 2-C-Methyl-D-erythritol 4-phosphate + NADP+ <=> 1-Deoxy-D-xylulose 5-phosphate + NADPH + H+ (R05688, EC 1.1.1.267). Catalysed by 1-deoxy-D-xylulose-5-phosphate reductoisomerase: ispC (LG402_17015).
3) 2-C-Methyl-D-erythritol 4-phosphate <=> 4-(Cytidine 5'-diphospho)-2-C-methyl-D-erythritol. Reaction R05633.
4) 4-(Cytidine 5'-diphospho)-2-C-methyl-D-erythritol <=> 2-Phospho-4-(cytidine 5'-diphospho)-2-C-methyl-D-erythritol. 4-(Cytidine 5'-diphospho)-2-C-methyl-D-erythritol + ATP <=> 2-Phospho-4-(cytidine 5'-diphospho)-2-C-methyl-D-erythritol + ADP (R05634, EC 2.7.1.148). Catalysed by 4-diphosphocytidyl-2-C-methyl-D-erythritol kinase: ispE (LG402_10880).
5) 2-Phospho-4-(cytidine 5'-diphospho)-2-C-methyl-D-erythritol <=> 2-C-Methyl-D-erythritol 2,4-cyclodiphosphate. 2-Phospho-4-(cytidine 5'-diphospho)-2-C-methyl-D-erythritol <=> 2-C-Methyl-D-erythritol 2,4-cyclodiphosphate + CMP (R05637, EC 4.6.1.12). Catalysed by 2-C-methyl-D-erythritol 2,4-cyclodiphosphate synthase: ispF (LG402_16780).
6) 2-C-Methyl-D-erythritol 2,4-cyclodiphosphate <=> 1-Hydroxy-2-methyl-2-butenyl 4-diphosphate. 2-C-Methyl-D-erythritol 2,4-cyclodiphosphate + 2 Reduced ferredoxin <=> 1-Hydroxy-2-methyl-2-butenyl 4-diphosphate + H2O + 2 Oxidized ferredoxin (R08689, EC 1.17.7.1). Catalysed by (E)-4-hydroxy-3-methylbut-2-enyl-diphosphate synthase: ispG (LG402_13830). Alternatively: 1-Hydroxy-2-methyl-2-butenyl 4-diphosphate + H2O + Oxidized flavodoxin <=> 2-C-Methyl-D-erythritol 2,4-cyclodiphosphate + Reduced flavodoxin (R10859, EC 1.17.7.3). Catalysed by (E)-4-hydroxy-3-methylbut-2-enyl-diphosphate synthase: ispG.
7) 1-Hydroxy-2-methyl-2-butenyl 4-diphosphate <=> Isopentenyl diphosphate. Reaction R05884.
8) Isopentenyl diphosphate <=> Dimethylallyl diphosphate (R01123, EC 5.3.3.2). Catalysed by isopentenyl-diphosphate Delta-isomerase: idi (LG402_18835).

Riboflavin biosynthesis, plants and bacteria, GTP => riboflavin/FMN/FAD (module M00125, complete in this genome):
1) GTP <=> 2,5-Diamino-6-(5-phospho-D-ribosylamino)pyrimidin-4(3H)-one. GTP + 4 H2O <=> Formate + 2,5-Diamino-6-(5-phospho-D-ribosylamino)pyrimidin-4(3H)-one + 2 Orthophosphate (R00425, EC 3.5.4.25). Catalysed by GTP cyclohydrolase II: ribA (LG402_09135).
2) 2,5-Diamino-6-(5-phospho-D-ribosylamino)pyrimidin-4(3H)-one <=> 5-Amino-6-(5'-phosphoribosylamino)uracil. 2,5-Diamino-6-(5-phospho-D-ribosylamino)pyrimidin-4(3H)-one + H2O <=> 5-Amino-6-(5'-phosphoribosylamino)uracil + Ammonia (R03459, EC 3.5.4.26). Catalysed by diaminohydroxyphosphoribosylaminopyrimidine deaminase / 5-amino-6-(5-phosphoribosylamino)uracil reductase: ribD (LG402_03520).
3) 5-Amino-6-(5'-phosphoribosylamino)uracil <=> 5-Amino-6-(5'-phospho-D-ribitylamino)uracil. 5-Amino-6-(5'-phospho-D-ribitylamino)uracil + NADP+ <=> 5-Amino-6-(5'-phosphoribosylamino)uracil + NADPH + H+ (R03458, EC 1.1.1.193). Catalysed by diaminohydroxyphosphoribosylaminopyrimidine deaminase / 5-amino-6-(5-phosphoribosylamino)uracil reductase: ribD.
4) 5-Amino-6-(5'-phospho-D-ribitylamino)uracil <=> 5-Amino-6-(1-D-ribitylamino)uracil. 5-Amino-6-(5'-phospho-D-ribitylamino)uracil + H2O <=> 5-Amino-6-(1-D-ribitylamino)uracil + Orthophosphate (R07280, EC 3.1.3.104). Catalysed by FMN hydrolase / 5-amino-6-(5-phospho-D-ribitylamino)uracil phosphatase: yigB (LG402_01100).
5) New starting compound: D-Ribulose 5-phosphate <=> L-3,4-Dihydroxybutan-2-one 4-phosphate. D-Ribulose 5-phosphate <=> L-3,4-Dihydroxybutan-2-one 4-phosphate + Formate (R07281, EC 4.1.99.12). Catalysed by 3,4-dihydroxy 2-butanone 4-phosphate synthase: ribB (LG402_17370).
6) 5-Amino-6-(1-D-ribitylamino)uracil + L-3,4-Dihydroxybutan-2-one 4-phosphate <=> 6,7-Dimethyl-8-(D-ribityl)lumazine. 5-Amino-6-(1-D-ribitylamino)uracil + L-3,4-Dihydroxybutan-2-one 4-phosphate <=> 6,7-Dimethyl-8-(D-ribityl)lumazine + 2 H2O + Orthophosphate (R04457, EC 2.5.1.78). Catalysed by 6,7-dimethyl-8-ribityllumazine synthase: ribE (LG402_03525).
7) 6,7-Dimethyl-8-(D-ribityl)lumazine <=> Riboflavin. Reaction R00066.
8) Riboflavin <=> FMN. Reaction R00549.
9) FMN <=> FAD. Reaction R00161.

De novo pyrimidine biosynthesis, glutamine (+ PRPP) => UMP (module M00051, complete in this genome):
1) L-Glutamine <=> Carbamoyl phosphate. 2 ATP + L-Glutamine + HCO3- + H2O <=> 2 ADP + Orthophosphate + L-Glutamate + Carbamoyl phosphate (R00575, EC 6.3.5.5). Catalysed by carbamoyl-phosphate synthase large subunit: carB (LG402_03245); carbamoyl-phosphate synthase small subunit: carA (LG402_03240).
2) Carbamoyl phosphate <=> N-Carbamoyl-L-aspartate. Carbamoyl phosphate + L-Aspartate <=> Orthophosphate + N-Carbamoyl-L-aspartate (R01397, EC 2.1.3.2). Catalysed by aspartate carbamoyltransferase catalytic subunit: pyrB (LG402_01645); aspartate carbamoyltransferase regulatory subunit: pyrI (LG402_01640).
3) N-Carbamoyl-L-aspartate <=> (S)-Dihydroorotate. (S)-Dihydroorotate + H2O <=> N-Carbamoyl-L-aspartate (R01993, EC 3.5.2.3). Catalysed by dihydroorotase: pyrC (LG402_12860).
4) (S)-Dihydroorotate <=> Orotate. (S)-Dihydroorotate + Quinone <=> Orotate + Hydroquinone (R01868, EC 1.3.5.2). Catalysed by dihydroorotate dehydrogenase: pyrD (LG402_06715).
5) Orotate + 5-Phospho-alpha-D-ribose 1-diphosphate <=> Orotidine 5'-phosphate. Orotidine 5'-phosphate + Diphosphate <=> Orotate + 5-Phospho-alpha-D-ribose 1-diphosphate (R01870, EC 2.4.2.10). Catalysed by orotate phosphoribosyltransferase: pyrE (LG402_00065).
6) Orotidine 5'-phosphate <=> UMP. Orotidine 5'-phosphate <=> UMP + CO2 (R00965, EC 4.1.1.23). Catalysed by orotidine-5'-phosphate decarboxylase: pyrF (LG402_09155).

Glyoxylate cycle (module M00012, complete in this genome):
1) Acetyl-CoA + Oxaloacetate <=> Citrate. Reaction R00351 (LG402_05560), as in step 1 of module M00010.
2) Citrate <=> cis-Aconitate. Reaction R01325 (acnB, acnA), as in step 2 of module M00010.
3) cis-Aconitate <=> Isocitrate. Reaction R01900 (acnB, acnA), as in step 2 of module M00010.
4) Isocitrate <=> Glyoxylate. Isocitrate <=> Succinate + Glyoxylate (R00479, EC 4.1.3.1). Catalysed by isocitrate/methylisocitrate lyase: aceA (LG402_18810).
5) Acetyl-CoA + Glyoxylate <=> (S)-Malate. (S)-Malate + CoA <=> Acetyl-CoA + H2O + Glyoxylate (R00472, EC 2.3.3.9). Catalysed by malate synthase: aceB (LG402_18815).
6) (S)-Malate <=> Oxaloacetate. (S)-Malate + NAD+ <=> Oxaloacetate + NADH + H+ (R00342, EC 1.1.1.37). Catalysed by malate dehydrogenase: mdh (LG402_01410).

Pimeloyl-ACP biosynthesis, BioC-BioH pathway, malonyl-ACP => pimeloyl-ACP (module M00572, complete in this genome):
1) Malonyl-[acyl-carrier protein] <=> Malonyl-[acp] methyl ester. S-Adenosyl-L-methionine + Malonyl-[acyl-carrier protein] <=> S-Adenosyl-L-homocysteine + Malonyl-[acp] methyl ester (R09543, EC 2.1.1.197). Catalysed by malonyl-CoA O-methyltransferase: bioC (LG402_05870).
2) Malonyl-[acp] methyl ester <=> 3-Ketoglutaryl-[acp] methyl ester. Malonyl-[acp] methyl ester + Malonyl-[acyl-carrier protein] <=> 3-Ketoglutaryl-[acp] methyl ester + CO2 + Acyl-carrier protein (R10115, EC 2.3.1.179, 2.3.1.41). Catalysed by 3-oxoacyl-[acyl-carrier-protein] synthase I: fabB; 3-oxoacyl-[acyl-carrier-protein] synthase II: fabF.
3) 3-Ketoglutaryl-[acp] methyl ester <=> 3-Hydroxyglutaryl-[acp] methyl ester. Reaction R10116.
4) 3-Hydroxyglutaryl-[acp] methyl ester <=> Enoylglutaryl-[acp] methyl ester. Reaction R10117.
5) Enoylglutaryl-[acp] methyl ester <=> Glutaryl-[acp] methyl ester. Enoylglutaryl-[acp] methyl ester + NADPH + H+ <=> Glutaryl-[acp] methyl ester + NADP+ (R10118, EC 1.3.1.10). Catalysed by enoyl-[acyl-carrier protein] reductase I: fabI.
6) Glutaryl-[acp] methyl ester <=> 3-Ketopimeloyl-[acp] methyl ester. Glutaryl-[acp] methyl ester + Malonyl-[acyl-carrier protein] <=> 3-Ketopimeloyl-[acp] methyl ester + CO2 + Acyl-carrier protein (R10119, EC 2.3.1.179, 2.3.1.41). Catalysed by 3-oxoacyl-[acyl-carrier-protein] synthase I: fabB; 3-oxoacyl-[acyl-carrier-protein] synthase II: fabF.
7) 3-Ketopimeloyl-[acp] methyl ester <=> 3-Hydroxypimeloyl-[acp] methyl ester. Reaction R10120.
8) 3-Hydroxypimeloyl-[acp] methyl ester <=> Enoylpimeloyl-[acp] methyl ester. Reaction R10121.
9) Enoylpimeloyl-[acp] methyl ester <=> Pimeloyl-[acyl-carrier protein] methyl ester. Enoylpimeloyl-[acp] methyl ester + NADPH + H+ <=> Pimeloyl-[acyl-carrier protein] methyl ester + NADP+ (R10122, EC 1.3.1.10). Catalysed by enoyl-[acyl-carrier protein] reductase I: fabI.
10) Pimeloyl-[acyl-carrier protein] methyl ester <=> Pimeloyl-[acyl-carrier protein]. Pimeloyl-[acyl-carrier protein] methyl ester + H2O <=> Pimeloyl-[acyl-carrier protein] + Methanol (R09725, EC 3.1.1.85). Catalysed by pimeloyl-[acyl-carrier protein] methyl ester esterase: bioH (LG402_19560).

UDP-MurNAc biosynthesis, Fru-6P => UDP-MurNAc (module M00995, complete in this genome):
1) D-Fructose 6-phosphate <=> D-Glucosamine 6-phosphate. L-Glutamine + D-Fructose 6-phosphate <=> L-Glutamate + D-Glucosamine 6-phosphate (R00768, EC 2.6.1.16). Catalysed by glutamine---fructose-6-phosphate transaminase (isomerizing): glmS (LG402_20320).
2) D-Glucosamine 6-phosphate <=> alpha-D-Glucosamine 1-phosphate. Reaction R02060.
3) alpha-D-Glucosamine 1-phosphate <=> N-Acetyl-alpha-D-glucosamine 1-phosphate. Acetyl-CoA + alpha-D-Glucosamine 1-phosphate <=> CoA + N-Acetyl-alpha-D-glucosamine 1-phosphate (R05332, EC 2.3.1.157). Catalysed by bifunctional UDP-N-acetylglucosamine pyrophosphorylase / glucosamine-1-phosphate N-acetyltransferase: glmU (LG402_20315).
4) N-Acetyl-alpha-D-glucosamine 1-phosphate <=> UDP-N-acetyl-alpha-D-glucosamine. UTP + N-Acetyl-alpha-D-glucosamine 1-phosphate <=> Diphosphate + UDP-N-acetyl-alpha-D-glucosamine (R00416, EC 2.7.7.23). Catalysed by bifunctional UDP-N-acetylglucosamine pyrophosphorylase / glucosamine-1-phosphate N-acetyltransferase: glmU.
5) UDP-N-acetyl-alpha-D-glucosamine <=> UDP-N-acetyl-3-(1-carboxyvinyl)-D-glucosamine. Phosphoenolpyruvate + UDP-N-acetyl-alpha-D-glucosamine <=> UDP-N-acetyl-3-(1-carboxyvinyl)-D-glucosamine + Orthophosphate (R00660, EC 2.5.1.7). Catalysed by UDP-N-acetylglucosamine 1-carboxyvinyltransferase: murA (LG402_02805).
6) UDP-N-acetyl-3-(1-carboxyvinyl)-D-glucosamine <=> UDP-N-acetylmuramate. UDP-N-acetylmuramate + NAD+ <=> UDP-N-acetyl-3-(1-carboxyvinyl)-D-glucosamine + NADH + H+ (R03191, EC 1.3.1.98). Catalysed by UDP-N-acetylmuramate dehydrogenase: murB (LG402_00600). Alternatively: UDP-N-acetylmuramate + NADP+ <=> UDP-N-acetyl-3-(1-carboxyvinyl)-D-glucosamine + NADPH + H+ (R03192, EC 1.3.1.98). Catalysed by UDP-N-acetylmuramate dehydrogenase: murB.

Thiamine biosynthesis, prokaryotes, AIR (+ DXP/tyrosine) => TMP/TPP (module M00127, complete in this genome):
1) Sulfur-carrier protein <=> Adenylyl-[sulfur-carrier protein]. Reaction R07459.
2) Adenylyl-[sulfur-carrier protein] <=> Thiocarboxy-[sulfur-carrier protein]. [Enzyme]-S-sulfanylcysteine + Adenylyl-[sulfur-carrier protein] + Reduced acceptor <=> AMP + Thiocarboxy-[sulfur-carrier protein] + [Enzyme]-cysteine + Acceptor (R07461, EC 2.8.1.4). Catalysed by tRNA uracil 4-sulfurtransferase: thiI (LG402_03600).
3) New starting compound: L-Tyrosine <=> Iminoglycine. L-Tyrosine + S-Adenosyl-L-methionine + Reduced acceptor <=> Iminoglycine + 4-Cresol + 5'-Deoxyadenosine + L-Methionine + Acceptor (R10246, EC 4.1.99.19). Catalysed by 2-iminoacetate synthase: thiH (LG402_18935).
4) 1-Deoxy-D-xylulose 5-phosphate + Iminoglycine + Thiocarboxy-[sulfur-carrier protein] <=> 2-[(2R,5Z)-2-Carboxy-4-methylthiazol-5(2H)-ylidene]ethyl phosphate. Reaction R10247.
5) 2-[(2R,5Z)-2-Carboxy-4-methylthiazol-5(2H)-ylidene]ethyl phosphate <=> 2-(2-Carboxy-4-methylthiazol-5-yl)ethyl phosphate. Reaction R09977.
